Nicotinate and nicotinamide metabolism in Clostridium acetobutylicum ATCC 824
Subsystem of Ca_iYZ766_16-Jun-2014 (riyeyan/iCac-F1ATPase), a genome-scale metabolic model of Clostridium acetobutylicum ATCC 824. It holds 16 reactions and 17 genes.

1. L aspartate oxidase
   L-Aspartate + Menaquinone-8 -> Iminoaspartate + Menaquinol-8  (cytoplasm)
   Genes: CAC1024

2. Glycerone phosphate iminosuccinate alkyltransferase cyclizing, EC 2.5.1.72
   Glycerone phosphate + Iminoaspartate -> 2 H2O + Orthophosphate + Quinolinate  (cytoplasm)
   Genes: CAC1025

3. Nicotinate Nucleotide Diphosphorylase Carboxylating, EC 2.4.2.19
   2 H+ + 5-Phospho-alpha-D-ribose 1-diphosphate + Quinolinate -> CO2 + Nicotinate D-ribonucleotide + Diphosphate  (cytoplasm)
   Genes: CAC1023

4. Nicotinate D Ribonucleotide Diphosphate Phosphoribosyltransferase, EC 2.4.2.11
   H+ + Nicotinate + 5-Phospho-alpha-D-ribose 1-diphosphate <-> Nicotinate D-ribonucleotide + Diphosphate  (cytoplasm)
   Genes: CAC1002 or CAC1780

5. L Aspartate oxygen oxidoreductase, EC 1.4.3.16
   L-Aspartate + Fumarate -> Iminoaspartate + Succinate  (cytoplasm)
   Genes: CAC1024

6. Deamino NAD Nucleotidohydrolase, EC 3.6.1.22
   Deamino-NAD+ + H2O -> AMP + 2 H+ + Nicotinate D-ribonucleotide  (cytoplasm)
   Genes: CAC0145 and CAC3396

7. NAD phosphohydrolase, EC 3.6.1.22
   H2O + NAD+ -> AMP + 2 H+ + Nicotinamide D-ribonucleotide  (cytoplasm)
   Genes: CAC0145 or CAC3396

8. Nicotinamide D ribonucleotide amidohydrolase, EC 3.5.1.42
   H2O + Nicotinamide D-ribonucleotide -> Ammonia + Nicotinate D-ribonucleotide  (cytoplasm)

9. ATP nicotinamide nucleotide adenylyltransferase, EC 2.7.7.18
   ATP + H+ + Nicotinamide D-ribonucleotide -> NAD+ + Diphosphate  (cytoplasm)
   Genes: CAC1262

10. Nicotinamide ribonucleotide phosphohydrolase, EC 3.1.3.5
   H2O + H+ + Nicotinamide D-ribonucleotide -> Orthophosphate + Nicotinamide-beta-riboside  (cytoplasm)
   Genes: CAC1963

11. Purine Nucleoside Phosphorylase, EC 2.4.2.1
   Orthophosphate + Nicotinamide-beta-riboside <-> H+ + Nicotinamide + alpha-D-Ribose 1-phosphate  (cytoplasm)
   Genes: CAC2064

12. nicotinamidase, EC 3.5.1.4
   H2O + Nicotinamide -> H+ + Nicotinate + Ammonia  (cytoplasm)
   Genes: CAC1526 or CAC1778 or CAC3092 or CAC3465

13. Nicotinate D ribonucleoside orthophosphate ribosyltransferase, EC 2.4.2.1
   Nicotinate D-ribonucleoside + Orthophosphate <-> 2 H+ + Nicotinate + alpha-D-Ribose 1-phosphate  (cytoplasm)
   Genes: CAC2064

14. NAD Kinase, EC 2.7.1.23
   ATP + NAD+ -> ADP + H+ + NADP+  (cytoplasm)
   Genes: CAC2075

15. deamido NAD ammonia ligase AMP forming, EC 6.3.5.1
   ATP + Deamino-NAD+ + Ammonia -> AMP + H+ + NAD+ + Diphosphate  (cytoplasm)
   Genes: CAC1050 or CAC1782

16. NAD Synthase Glutamine Hydrolysing, EC 6.3.5.1
   ATP + Deamino-NAD+ + L-Glutamine + H2O -> AMP + L-Glutamate + H+ + NAD+ + Diphosphate  (cytoplasm)
   Genes: CAC1050 or CAC1782